One subsystem of CC (cumbof/muODE), a genome-scale metabolic model of an organism or community that the file does not name: 8 reactions and 5 genes.

1. 4-hydroxybenzaldehyde:NAD+ oxidoreductase, EC 1.2.1.28
   H2O + NAD + p-Hydroxybenzaldehyde <=> 2 H+ + NADH + 4-Hydroxybenzoate  (cytosol)
   Genes: CP102277_1_2266
   KEGG R01293; MetaNetX MNXR105209

2. Benzaldehyde:NAD+ oxidoreductase, EC 1.2.1.28
   H2O + NAD + Benzaldehyde <=> 2 H+ + NADH + Benzoate  (cytosol)
   Genes: CP102277_1_1872
   KEGG R01419, R01486; MetaNetX MNXR96365

3. Phenylethylalcohol:NAD+ oxidoreductase, EC 1.1.1.1
   NAD + 2-phenylethanol <=> H+ + NADH + alpha-Tolualdehyde  (cytosol)
   Genes: CP102277_1_1057 or CP102277_1_1377 or CP102277_1_2149
   KEGG R02611; MetaNetX MNXR95722

4. 4-Hydroxyphenylethanol:NAD+ oxidoreductase, EC 1.1.1.1
   NAD + Tyrosol <=> H+ + NADH + 4-Hydroxyphenylacetaldehyde  (cytosol)
   Genes: CP102277_1_1057 or CP102277_1_1377 or CP102277_1_2149
   KEGG R04304; MetaNetX MNXR108795

5. p-Methylbenzaldehyde:NADP+ oxidoreductase, EC 1.2.1.7
   H2O + NADP + p-Tolualdehyde <=> 2 H+ + NADPH + Toluate  (cytosol)
   Genes: CP102277_1_1872
   KEGG R05289; MetaNetX MNXR109459

6. rxn03934, EC 1.2.1.7
   H2O + NADP + o-Tolualdehyde <=> 2 H+ + NADPH + o-Toluate  (cytosol)
   Genes: CP102277_1_1872
   KEGG R05663; MetaNetX MNXR109745

7. rxn03935, EC 1.2.1.7
   H2O + NADP + m-Tolualdehyde <=> 2 H+ + NADPH + m-toluate  (cytosol)
   Genes: CP102277_1_1872
   KEGG R05664; MetaNetX MNXR109746

8. 3-hydroxybenzaldehyde:NAD+ oxidoreductase, EC 1.2.1.28
   H2O + NAD + 3-Hydroxybenzaldehyde <=> 2 H+ + NADH + 3-Hydroxybenzoate  (cytosol)
   Genes: CP102277_1_2266
   KEGG R07667; MetaNetX MNXR111262

Subsystem: toluene degradation to benzoate